One subsystem of Mus musculus (BaloniLab/iMiceBrain), a genome-scale metabolic model of Mus musculus: 10 reactions and 27 genes.

- H+ + NADPH + Glyoxylate → NADP+ + Glycolate in the cytoplasm. Glycolate dehydrogenase (NADP) (EC 1.1.1.79), encoded by Grhpr. Rhea 10992, 10993; KEGG R00465; MetaNetX MNXR100332.
- H+ + 3-Hydroxypyruvate → CO2 + Glycolaldehyde in the cytoplasm. Hydroxypyruvate decarboxylase (EC 4.1.1.40), no gene assigned. Rhea 20561, 20562; KEGG R01393; MetaNetX MNXR100700.
- D-Xylulose 1-Phosphate ⇌ Dihydroxyacetone Phosphate + Glycolaldehyde in the cytoplasm. D-Fructose 1-phosphate D-glyceraldehyde-3-phosphate-lyase (EC 4.1.2.19), encoded by Aldoa or Aldob or Aldoc. KEGG R01785; MetaNetX MNXR99462.
- H2O + NAD+ + Glycolaldehyde → 2 H+ + NADH + Glycolate in the cytoplasm. Glycolaldehyde dehydrogenase (EC 1.2.1.21), encoded by Aldh3a1 or Aldh9a1 or Aldh1a2 or Aldh3a2 or Aldh3b3 or Aldh3b2 or Aldh3b1 or Aldh1a1 or Aldh7a1 or Aldh1a3. Rhea 20001, 20002; KEGG R01333; MetaNetX MNXR100060.
- H+ + 3-Hydroxypyruvate → CO2 + Glycolaldehyde in the mitochondrion. Hydroxypyruvate decarboxylase, mitochondria (EC 4.1.1.40), no gene assigned. Rhea 20561, 20562; KEGG R01393; MetaNetX MNXR100700.
- H2O + NAD+ + Glycolaldehyde → 2 H+ + NADH + Glycolate in the mitochondrion. Glycolaldehyde dehydrogenase, mitochondrial (EC 1.2.1.21), encoded by Aldh6a1 or Aldh5a1 or Aldh4a1 or Aldh18a1 or Aldh2 or Aldh1b1. Rhea 20001, 20002; KEGG R01333; MetaNetX MNXR100060.
- 3 H+ + NADH + 2 3-Hydroxypyruvate → NAD+ + 2 (S)-Glycerate in the cytoplasm. Hydroxypyruvate Reductase (NADH), encoded by Ldhc or Ldhd or Ldhb or Ldhal6b or Ldha or (Ldhb and Ldha).
- H+ + NADPH + 3-Hydroxypyruvate → NADP+ + D-Glycerate in the cytoplasm. Hydroxypyruvate reductase (NADPH) (EC 1.1.1.79, 1.1.1.81), encoded by Grhpr. Rhea 18657, 18658; KEGG R01392; MetaNetX MNXR100336.
- ATP + D-Xylulose → ADP + H+ + D-Xylulose 1-Phosphate in the cytoplasm. Ketohexokinase (D-xylulose), encoded by Khk. MetaNetX MNXR100937.
- H2O + NAD+ + Glyoxylate → 2 H+ + NADH + Oxalate in the cytoplasm. Glyoxylate oxidase, encoded by Ldha or Uevld or (Ldhb and Ldha) or Ldhd or Ldhal6b or Ldhb or Ldhc. MetaNetX MNXR100304.

Genes: Aldoa, Aldob, Aldoc, Aldh6a1, Aldh5a1, Aldh4a1, Aldh18a1, Aldh2, Aldh1b1, Grhpr, Ldhc, Ldhd, Ldhb, Ldhal6b, Ldha, Khk, Aldh3a1, Aldh9a1, Aldh1a2, Aldh3a2, Aldh3b3, Aldh3b2, Aldh3b1, Aldh1a1, Aldh7a1, Aldh1a3, Uevld

Subsystem: Glyoxylate and dicarboxylate metabolism